One subsystem of Eubacterium hallii DSM 3353 (danielan49378-dotcom/spatial-dfba-microbiome), a genome-scale metabolic model of Anaerobutyricum hallii DSM 3353: 10 reactions and 11 genes.
The model file names no subsystems; reactions are grouped by the subsystem or pathway that their identifiers have in BiGG, VMH, KEGG or MetaCyc, so a group may be only a fragment of its pathway.

reaction | equation | compartment | EC | gene rule | PMID
ITPcytidine 5-phosphotransferase | Cytidine + ITP(3-) → CMP + H+ + IDP(3-) | cytosol | - | 411469.3.peg.1154 or (411469.3.peg.1487 and 411469.3.peg.2149 and 411469.3.peg.2262 and 411469.3.peg.2530 and 411469.3.peg.54 and 411469.3.peg.721) or 411469.3.peg.1648 | -
ATP:dUMP Phosphotransferase | ATP-energy + DUMP ⇌ ADP + DUDP | cytosol | - | 411469.3.peg.1089 | -
Adenylate kinase (dUTP) | AMP + DUTP ⇌ ADP + DUDP | cytosol | - | 411469.3.551_17.peg | -
ATP:AMP Phosphotransferase Ec:2.7.4.11 | ATP-energy + DAMP(2-) ⇌ ADP + DADP | cytosol | - | 411469.3.peg.551 | -
Adenylate kinase (dATP) | AMP + DATP ⇌ ADP + DADP | cytosol | - | 411469.3.551_17.peg | -
Uridine triphosphate:AMP phosphotransferase | AMP + UTP ⇌ ADP + UDP | cytosol | - | 411469.3.551_17.peg | -
Adenylate kinase (dTTP) | AMP + DTTP ⇌ ADP + DTDP | cytosol | - | 411469.3.551_17.peg | -
Adenylate kinase (CTP) | AMP + CTP ⇌ ADP + CDP | cytosol | - | 411469.3.551_17.peg | -
Adenylate kinase (dCTP) | AMP + DCTP ⇌ ADP + DCDP | cytosol | - | 411469.3.551_17.peg | -
Adenylate kinase (dGTP) | AMP + DGTP ⇌ ADP + DGDP | cytosol | - | 411469.3.551_17.peg | -

Subsystem: Nucleotide interconversion